One subsystem of GCA_013009555.1 (dienerlab/2026_strain_course), a genome-scale metabolic model of an organism or community that the file does not name: 8 reactions and 3 genes.

- 2 H+ + H2O + 3-Ureidopropanoate => CO2 + NH3 + beta-Alanine in the cytosol. N-Carbamoyl-beta-alanine amidohydrolase (EC 3.5.1.6), encoded by CP046176_1_2212 or CP046176_1_955. KEGG R00905; MetaNetX MNXR96347.
- NADP + Hydrouracil <=> H+ + NADPH + Uracil in the cytosol. 5,6-Dihydrouracil:NADP+ oxidoreductase (EC 1.3.1.2), encoded by CP046176_1_3034. KEGG R00978; MetaNetX MNXR97814.
- NADP + Dihydrothymine <=> H+ + NADPH + Thymine in the cytosol. 5,6-Dihydrothymine:NADP+ oxidoreductase (EC 1.3.1.2), encoded by CP046176_1_3034. MetaNetX MNXR97815.
- 2 H+ + H2O + 3-Ureidoisobutyrate => CO2 + NH3 + 3-Aminoisobutanoate in the cytosol. 3-Ureidoisobutyrate amidohydrolase (EC 3.5.1.6), encoded by CP046176_1_2212 or CP046176_1_955.
- H+ + NADPH + 5-FU <=> NADP + 5-Fluorodihydrouracil in the cytosol. 5,6-dihydro-5-fluorouracil:NADP+ 5-oxidoreductase (EC 1.3.1.2), encoded by CP046176_1_3034. KEGG R08226; MetaNetX MNXR95070.
- 2 H+ + H2O + 2-Fluoro-3-ureidopropionic acid => CO2 + NH3 + alpha-Fluoro-beta-alanine in the cytosol. alpha-fluoro-beta-ureidopropionic acid amidohydrolase (EC 3.5.1.6), encoded by CP046176_1_2212 or CP046176_1_955. KEGG R08228; MetaNetX MNXR95504.
- 2 H+ + H2O + 3-Ureidoisobutyrate => CO2 + NH3 + D-3-Amino-isobutanoate in the cytosol. 3-Ureidoisobutyrate amidohydrolase (EC 3.5.1.6), encoded by CP046176_1_2212 or CP046176_1_955.
- 2 H+ + H2O + 3-Ureidoisobutyrate => CO2 + NH3 + L-3-Amino-isobutyrate in the cytosol. 3-Ureidoisobutyrate amidohydrolase (EC 3.5.1.6), encoded by CP046176_1_2212 or CP046176_1_955.

Subsystem: thymine degradation